One subsystem of 46256.0 (lanl/friendlyNets), a genome-scale metabolic model of Weissella hellenica: 3 reactions and 3 genes.
The model file names no subsystems; reactions are grouped by the subsystem or pathway that their identifiers have in BiGG, VMH, KEGG or MetaCyc, so a group may be only a fragment of its pathway.

- dTDPglucose → dTDP-4-oxo-6-deoxy-D-glucose + H2O in the cytosol. dTDPglucose 4,6-hydro-lyase (EC 4.2.1.46), encoded by WP_042493058.1.
- Inositol 3-phosphate + H2O → Phosphate + L-Inositol in the cytosol. 1D-myo-Inositol 3-phosphate phosphohydrolase (EC 3.1.3.25), encoded by WP_042492549.1.
- ATP + D-Glucose → ADP + H+ + D-glucose-6-phosphate in the cytosol. ATP:D-glucose 6-phosphotransferase (EC 2.7.1.1, 2.7.1.2), encoded by WP_147161574.1.

Subsystem: Streptomycin biosynthesis